One subsystem of BC07_35 (blhansen/GEM_method_review), a genome-scale metabolic model of an organism or community that the file does not name: 3 reactions and 6 genes.
The model file names no subsystems; reactions are grouped by the subsystem or pathway that their identifiers have in BiGG, VMH, KEGG or MetaCyc, so a group may be only a fragment of its pathway.

1. Beta oxidation of long chain fatty acid
   5 coenzyme A(4-) + 5 water + gamma-linolenoyl-CoA(4-) + 5 NAD(1-) + 2 dioxygen -> 5 acetyl-CoA(4-) + 2 hydrogen peroxide + 5 proton + 5 NADH(2-) + octanoyl-CoA(4-)  (peroxisome)
   Genes: (HGNC:119 and HGNC:3247 and HGNC:82) or (HGNC:119 and HGNC:5213 and HGNC:82)

2. Beta oxidation of long chain fatty acid
   docosahexaenoyl-CoA(4-) + coenzyme A(4-) + FAD + water + NAD(1-) + NADPH(4-) -> acetyl-CoA(4-) + FADH2(2-) + NADH(2-) + NADP(3-) + (5Z,8Z,11Z,14Z,17Z)-icosapentaenoyl-CoA(4-)  (peroxisome)
   Genes: (HGNC:10606 and HGNC:119 and HGNC:2754 and (HGNC:3247 or HGNC:5213)) or (HGNC:119 and HGNC:2754 and (HGNC:3247 or HGNC:5213) and HGNC:82)

3. Beta oxidation of long chain fatty acid
   coenzyme A(4-) + water + NAD(1-) + (5Z,8Z,11Z,14Z,17Z)-icosapentaenoyl-CoA(4-) -> acetyl-CoA(4-) + proton + NADH(2-) + (6Z,9Z,12Z,15Z)-octadecatetraenoyl-CoA(4-)  (peroxisome)
   Genes: (HGNC:119 and HGNC:3247 and HGNC:82) or (HGNC:119 and HGNC:5213 and HGNC:82)

Subsystem: Fatty acid oxidation, peroxisome